Lactobacillus curvatus strain WiKim52 (Tjmoutinho/Lactobacillus): Reactions with no subsystem (part 2 of 2)
Organism: Latilactobacillus curvatus
251 reactions and 184 genes.

123. 13-methyl-tetra-decanoyl-ACP:malonyl-[acyl-carrier-protein] C-acyltransferase (decarboxylating) (rxn05404_c), EC 2.3.1.0
   Malonyl-acyl-carrierprotein- + 13-methyl-tetra-decanoyl-ACP => CO2 + ACP + 15-methyl-3-oxo-hexa-decanoyl-ACP  (cytosol)
   Genes: 28038_._24_._peg_._1387 and 28038_._24_._peg_._1391

124. 15-methyl-3-oxo-hexa-decanoyl-ACP:NADP+ oxidoreductase (rxn05405_c), EC 1.1.1.0
   NADPH + H+ + 15-methyl-3-oxo-hexa-decanoyl-ACP => NADP + 15-methyl-3-hydroxy-hexa-decanoyl-ACP  (cytosol)

125. 15-methyl-3-hydroxy-hexa-decanoyl-ACP hydro-lyase (rxn05406_c), EC 4.2.1.0
   15-methyl-3-hydroxy-hexa-decanoyl-ACP => H2O + 15-methyl-trans-hexa-dec-2-enoyl-ACP  (cytosol)

126. 15-methyl-trans-hexa-dec-2-enoyl-ACP:NAD+ oxidoreductase (A-specific) (rxn05444_c), EC 1.3.1.0
   NADH + H+ + 15-methyl-trans-hexa-dec-2-enoyl-ACP => NAD + 15-methyl-hexa-decanoyl-ACP  (cytosol)
   Genes: 28038_._24_._peg_._1397

127. 15-methyl-hexa-decanoyl-ACP:[acyl-carrier-protein] transferase (rxn05454_c), EC 2.3.1.0
   CoA + 2 H+ + 15-methyl-hexa-decanoyl-ACP => fa11coa + ACP  (cytosol)

128. 6-methyl-octanoyl-ACP:malonyl-[acyl-carrier-protein] C-acyltransferase (decarboxylating) (rxn05367_c), EC 2.3.1.0
   Malonyl-acyl-carrierprotein- + 6-methyl-octanoyl-ACP => CO2 + ACP + 8-methyl-3-oxo-decanoyl-ACP  (cytosol)
   Genes: 28038_._24_._peg_._1387 and 28038_._24_._peg_._1391

129. 8-methyl-3-oxo-decanoyl-ACP:NADP+ oxidoreductase (rxn05368_c), EC 1.1.1.0
   NADPH + H+ + 8-methyl-3-oxo-decanoyl-ACP => NADP + 8-methyl-3-hydroxy-decanoyl-ACP  (cytosol)

130. 8-methyl-3-hydroxy-decanoyl-ACP hydro-lyase (rxn05369_c), EC 4.2.1.0
   8-methyl-3-hydroxy-decanoyl-ACP => H2O + 8-methyl-trans-dec-2-enoyl-ACP  (cytosol)

131. 8-methyl-trans-dec-2-enoyl-ACP:NAD+ oxidoreductase (A-specific) (rxn05435_c), EC 1.3.1.0
   NADH + H+ + 8-methyl-trans-dec-2-enoyl-ACP => NAD + 8-methyl-decanoyl-ACP  (cytosol)
   Genes: 28038_._24_._peg_._1397

132. 8-methyl-decanoyl-ACP:malonyl-[acyl-carrier-protein] C-acyltransferase (decarboxylating) (rxn05371_c), EC 2.3.1.0
   Malonyl-acyl-carrierprotein- + 8-methyl-decanoyl-ACP => CO2 + ACP + 10-methyl-3-oxo-dodecanoyl-ACP  (cytosol)
   Genes: 28038_._24_._peg_._1387 and 28038_._24_._peg_._1391

133. 10-methyl-3-oxo-dodecanoyl-ACP:NADP+ oxidoreductase (rxn05372_c), EC 1.1.1.0
   NADPH + H+ + 10-methyl-3-oxo-dodecanoyl-ACP => NADP + 10-methyl-3-hydroxy-dodecanoyl-ACP  (cytosol)

134. 10-methyl-3-hydroxy-dodecanoyl-ACP hydro-lyase (rxn05373_c), EC 4.2.1.0
   10-methyl-3-hydroxy-dodecanoyl-ACP => H2O + 10-methyl-trans-dodec-2-enoyl-ACP  (cytosol)

135. 10-methyl-trans-dodec-2-enoyl-ACP:NAD+ oxidoreductase (A-specific) (rxn05436_c), EC 1.3.1.0
   NADH + H+ + 10-methyl-trans-dodec-2-enoyl-ACP => NAD + 10-methyl-dodecanoyl-ACP  (cytosol)
   Genes: 28038_._24_._peg_._1397

136. 10-methyl-dodecanoyl-ACP:malonyl-[acyl-carrier-protein] C-acyltransferase (decarboxylating) (rxn05375_c), EC 2.3.1.0
   Malonyl-acyl-carrierprotein- + 10-methyl-dodecanoyl-ACP => CO2 + ACP + 12-methyl-3-oxo-tetra-decanoyl-ACP  (cytosol)
   Genes: 28038_._24_._peg_._1387 and 28038_._24_._peg_._1391

137. 12-methyl-3-oxo-tetra-decanoyl-ACP:NADP+ oxidoreductase (rxn05376_c), EC 1.1.1.0
   NADPH + H+ + 12-methyl-3-oxo-tetra-decanoyl-ACP => NADP + 12-methyl-3-hydroxy-tetra-decanoyl-ACP  (cytosol)

138. 12-methyl-3-hydroxy-tetra-decanoyl-ACP hydro-lyase (rxn05377_c), EC 4.2.1.0
   12-methyl-3-hydroxy-tetra-decanoyl-ACP => H2O + 12-methyl-trans-tetra-dec-2-enoyl-ACP  (cytosol)

139. 12-methyl-trans-tetra-dec-2-enoyl-ACP:NAD+ oxidoreductase (A-specific) (rxn05437_c), EC 1.3.1.0
   NADH + H+ + 12-methyl-trans-tetra-dec-2-enoyl-ACP => NAD + 12-methyl-tetra-decanoyl-ACP  (cytosol)
   Genes: 28038_._24_._peg_._1397

140. 12-methyl-tetra-decanoyl-ACP:malonyl-[acyl-carrier-protein] C-acyltransferase (decarboxylating) (rxn05379_c), EC 2.3.1.0
   Malonyl-acyl-carrierprotein- + 12-methyl-tetra-decanoyl-ACP => CO2 + ACP + 14-methyl-3-oxo-hexa-decanoyl-ACP  (cytosol)
   Genes: 28038_._24_._peg_._1387 and 28038_._24_._peg_._1391

141. 14-methyl-3-oxo-hexa-decanoyl-ACP:NADP+ oxidoreductase (rxn05380_c), EC 1.1.1.0
   NADPH + H+ + 14-methyl-3-oxo-hexa-decanoyl-ACP => NADP + 14-methyl-3-hydroxy-hexa-decanoyl-ACP  (cytosol)

142. 14-methyl-3-hydroxy-hexa-decanoyl-ACP hydro-lyase (rxn05381_c), EC 4.2.1.0
   14-methyl-3-hydroxy-hexa-decanoyl-ACP => H2O + 14-methyl-trans-hexa-dec-2-enoyl-ACP  (cytosol)

143. 14-methyl-trans-hexa-dec-2-enoyl-ACP:NAD+ oxidoreductase (A-specific) (rxn05438_c), EC 1.3.1.0
   NADH + H+ + 14-methyl-trans-hexa-dec-2-enoyl-ACP => NAD + 14-methyl-hexa-decanoyl-ACP  (cytosol)
   Genes: 28038_._24_._peg_._1397

144. 14-methyl-hexa-decanoyl-ACP:[acyl-carrier-protein] transferase (rxn05452_c), EC 2.3.1.0
   CoA + 2 H+ + 14-methyl-hexa-decanoyl-ACP => fa12coa + ACP  (cytosol)

145. 4-methyl-pentanoyl-ACP:malonyl-[acyl-carrier-protein] C-acyltransferase (decarboxylating) (rxn05413_c), EC 2.3.1.0
   Malonyl-acyl-carrierprotein- + 4-methyl-pentanoyl-ACP => CO2 + ACP + 6-methyl-3-oxo-heptanoyl-ACP  (cytosol)
   Genes: 28038_._24_._peg_._1387 and 28038_._24_._peg_._1391

146. 6-methyl-heptanoyl-ACP:malonyl-[acyl-carrier-protein] C-acyltransferase (decarboxylating) (rxn05417_c), EC 2.3.1.0
   Malonyl-acyl-carrierprotein- + 6-methyl-heptanoyl-ACP => CO2 + ACP + 8-methyl-3-oxo-nonanoyl-ACP  (cytosol)
   Genes: 28038_._24_._peg_._1387 and 28038_._24_._peg_._1391

147. 12-methyl-tridecanoyl-ACP:malonyl-[acyl-carrier-protein] C-acyltransferase (decarboxylating) (rxn05429_c), EC 2.3.1.0
   Malonyl-acyl-carrierprotein- + 12-methyl-tridecanoyl-ACP => CO2 + ACP + 14-methyl-3-oxo-pentadecanoyl-ACP  (cytosol)
   Genes: 28038_._24_._peg_._1387 and 28038_._24_._peg_._1391

148. 5-methyl-hexanoyl-ACP:malonyl-[acyl-carrier-protein] C-acyltransferase (decarboxylating) (rxn05388_c), EC 2.3.1.0
   Malonyl-acyl-carrierprotein- + 5-methyl-hexanoyl-ACP => CO2 + ACP + 7-methyl-3-oxo-octanoyl-ACP  (cytosol)
   Genes: 28038_._24_._peg_._1387 and 28038_._24_._peg_._1391

149. 7-methyl-3-oxo-octanoyl-ACP:NADP+ oxidoreductase (rxn05389_c), EC 1.1.1.0
   NADPH + H+ + 7-methyl-3-oxo-octanoyl-ACP => NADP + 7-methyl-3-hydroxy-octanoyl-ACP  (cytosol)

150. 7-methyl-3-hydroxy-octanoyl-ACP hydro-lyase (rxn05390_c), EC 4.2.1.0
   7-methyl-3-hydroxy-octanoyl-ACP => H2O + 7-methyl-trans-oct-2-enoyl-ACP  (cytosol)

151. 7-methyl-trans-oct-2-enoyl-ACP:NAD+ oxidoreductase (A-specific) (rxn05440_c), EC 1.3.1.0
   NADH + H+ + 7-methyl-trans-oct-2-enoyl-ACP => NAD + 7-methyl-octanoyl-ACP  (cytosol)
   Genes: 28038_._24_._peg_._1397

152. 2-methylpropionyl-ACP:malonyl-[acyl-carrier-protein] C-acyltransferase (decarboxylating) (rxn05409_c), EC 2.3.1.0
   Malonyl-acyl-carrierprotein- + isobutyryl-ACP => CO2 + ACP + 4-methyl-3-oxo-pentanoyl-ACP  (cytosol)
   Genes: 28038_._24_._peg_._1387 and 28038_._24_._peg_._1391

153. 4-methyl-hexanoyl-ACP:malonyl-[acyl-carrier-protein] C-acyltransferase (decarboxylating) (rxn05363_c), EC 2.3.1.0
   Malonyl-acyl-carrierprotein- + 4-methyl-hexanoyl-ACP => CO2 + ACP + 6-methyl-3-oxo-octanoyl-ACP  (cytosol)
   Genes: 28038_._24_._peg_._1387 and 28038_._24_._peg_._1391

154. 6-methyl-3-oxo-octanoyl-ACP:NADP+ oxidoreductase (rxn05364_c), EC 1.1.1.0
   NADPH + H+ + 6-methyl-3-oxo-octanoyl-ACP => NADP + 6-methyl-3-hydroxy-octanoyl-ACP  (cytosol)

155. 6-methyl-3-hydroxy-octanoyl-ACP hydro-lyase (rxn05365_c), EC 4.2.1.0
   6-methyl-3-hydroxy-octanoyl-ACP => H2O + 6-methyl-trans-oct-2-enoyl-ACP  (cytosol)

156. 6-methyl-trans-oct-2-enoyl-ACP:NAD+ oxidoreductase (A-specific) (rxn05434_c), EC 1.3.1.0
   NADH + H+ + 6-methyl-trans-oct-2-enoyl-ACP => NAD + 6-methyl-octanoyl-ACP  (cytosol)
   Genes: 28038_._24_._peg_._1397

157. 3-Oxooctodecanoyl-ACP:malonyl-[acyl-carrier-protein] C-acyltransferase (decarboxylating) (rxn05460_c), EC 2.3.1.0
   hexadecanoyl-acp + Malonyl-acyl-carrierprotein- => CO2 + ACP + 3-Oxooctodecanoyl-ACP  (cytosol)
   Genes: 28038_._24_._peg_._1387 and 28038_._24_._peg_._1391

158. 8-methyl-nonanoyl-ACP:malonyl-[acyl-carrier-protein] C-acyltransferase (decarboxylating) (rxn05421_c), EC 2.3.1.0
   Malonyl-acyl-carrierprotein- + 8-methyl-nonanoyl-ACP => CO2 + ACP + 10-methyl-3-oxo-undecanoyl-ACP  (cytosol)
   Genes: 28038_._24_._peg_._1387 and 28038_._24_._peg_._1391

159. 5-methyl-3-oxo-hexanoyl-ACP:NADP+ oxidoreductase (rxn05385_c), EC 1.1.1.0
   NADPH + H+ + 5-methyl-3-oxo-hexanoyl-ACP => NADP + 5-methyl-3-hydroxy-hexanoyl-ACP  (cytosol)

160. 5-methyl-3-hydroxy-hexanoyl-ACP hydro-lyase (rxn05386_c), EC 4.2.1.0
   5-methyl-3-hydroxy-hexanoyl-ACP => H2O + 5-methyl-trans-hex-2-enoyl-ACP  (cytosol)

161. 5-methyl-trans-hex-2-enoyl-ACP:NAD+ oxidoreductase (A-specific) (rxn05439_c), EC 1.3.1.0
   NADH + H+ + 5-methyl-trans-hex-2-enoyl-ACP => NAD + 5-methyl-hexanoyl-ACP  (cytosol)
   Genes: 28038_._24_._peg_._1397

162. 4-methyl-3-oxo-hexanoyl-ACP:NADP+ oxidoreductase (rxn05360_c), EC 1.1.1.0
   NADPH + H+ + 4-methyl-3-oxo-hexanoyl-ACP => NADP + 4-methyl-3-hydroxy-hexanoyl-ACP  (cytosol)

163. 4-methyl-3-hydroxy-hexanoyl-ACP hydro-lyase (rxn05361_c), EC 4.2.1.0
   4-methyl-3-hydroxy-hexanoyl-ACP => H2O + 4-methyl-trans-hex-2-enoyl-ACP  (cytosol)

164. 4-methyl-trans-hex-2-enoyl-ACP:NAD+ oxidoreductase (A-specific) (rxn05433_c), EC 1.3.1.0
   NADH + H+ + 4-methyl-trans-hex-2-enoyl-ACP => NAD + 4-methyl-hexanoyl-ACP  (cytosol)
   Genes: 28038_._24_._peg_._1397

165. 6-methyl-trans-hept-2-enoyl-ACP:NAD+ oxidoreductase (A-specific) (rxn05446_c), EC 1.3.1.0
   NADH + H+ + 6-methyl-trans-hept-2-enoyl-ACP => NAD + 6-methyl-heptanoyl-ACP  (cytosol)
   Genes: 28038_._24_._peg_._1397

166. guanylate kinase (GMP:dATP) (rxn09562_c)
   H+ + dATP + GMP <=> GDP + dADP  (cytosol)
   Genes: 28038_._24_._peg_._1818

167. rxn03282 (rxn03282_c), EC 1.1.1.1
   NAD + 5beta-Cholestane-3alpha,7alpha,26-triol <=> NADH + H+ + 3alpha,7alpha-Dihydroxy-5beta-cholestan-26-al  (cytosol)
   Genes: 28038_._24_._peg_._1515 or 28038_._24_._peg_._1978 or 28038_._24_._peg_._508

168. Isomaltose 6-alpha-D-glucanohydrolase (rxn01259_c), EC 3.2.1.10
   H2O + Brachiose => 2 D-Glucose  (cytosol)
   Genes: 28038_._24_._peg_._322

169. Maltodextrin glucosidase (maltopentaose) (rxn08934_c)
   H2O + Maltopentaose <=> D-Glucose + Maltotetraose  (cytosol)
   Genes: 28038_._24_._peg_._322

170. Maltodextrin glucosidase (maltohexaose) (rxn08935_c)
   H2O + Maltohexaose <=> D-Glucose + Maltopentaose  (cytosol)
   Genes: 28038_._24_._peg_._322

171. Maltodextrin glucosidase (maltotetraose) (rxn08933_c)
   H2O + Maltotetraose <=> D-Glucose + Amylotriose  (cytosol)
   Genes: 28038_._24_._peg_._322

172. D-glucose aldose-ketose-isomerase (rxn00223_c), EC 5.3.1.5
   D-Glucose <=> D-Fructose  (cytosol)
   Genes: 28038_._24_._peg_._1304

173. ATP:D-fructose 6-phosphotransferase (rxn00547_c), EC 2.7.1.1, 2.7.1.4
   ATP + D-Fructose <=> ADP + H+ + D-fructose-6-phosphate  (cytosol)
   Genes: 28038_._24_._peg_._317 or 28038_._24_._peg_._326 or 28038_._24_._peg_._375 or 28038_._24_._peg_._570

174. ITP:D-fructose-6-phosphate 1-phosphotransferase (rxn00557_c), EC 2.7.1.11
   ITP + D-fructose-6-phosphate <=> H+ + IDP + D-fructose-1,6-bisphosphate  (cytosol)
   Genes: 28038_._24_._peg_._13

175. UTP:D-fructose-6-phosphate 1-phosphotransferase (rxn00556_c), EC 2.7.1.11
   UTP + D-fructose-6-phosphate <=> UDP + H+ + D-fructose-1,6-bisphosphate  (cytosol)
   Genes: 28038_._24_._peg_._13

176. ADP:D-fructose-6-phosphate 1-phosphotransferase (rxn04043_c), EC 2.7.1.146
   ADP + D-fructose-6-phosphate <=> AMP + 2 H+ + D-fructose-1,6-bisphosphate  (cytosol)
   Genes: 28038_._24_._peg_._358

177. CTP:D-fructose-6-phosphate 1-phosphotransferase (rxn00554_c), EC 2.7.1.11
   CTP + D-fructose-6-phosphate <=> H+ + CDP + D-fructose-1,6-bisphosphate  (cytosol)
   Genes: 28038_._24_._peg_._13

178. D-mannose-6-phosphate aldose-ketose-isomerase (rxn00559_c), EC 5.3.1.8
   D-mannose-6-phosphate <=> D-fructose-6-phosphate  (cytosol)
   Genes: 28038_._24_._peg_._1342

179. D-glucose-6-phosphate aldose-ketose-isomerase (rxn00558_c), EC 5.3.1.9
   D-glucose-6-phosphate <=> D-fructose-6-phosphate  (cytosol)
   Genes: 28038_._24_._peg_._1304

180. Maltodextrin glucosidase (maltoheptaose) (rxn08936_c)
   H2O + Maltoheptaose <=> D-Glucose + Maltohexaose  (cytosol)
   Genes: 28038_._24_._peg_._322

181. beta-glucosidase (methyl-alpha-D-glucoside) (rxn09978_c), EC 3.2.1.21
   H2O + alpha-Methyl-D-glucoside <=> D-Glucose + Methanol  (cytosol)
   Genes: 28038_._24_._peg_._1318 or 28038_._24_._peg_._1983 or 28038_._24_._peg_._1984

182. beta-glucosidase (rxn09979_c), EC 3.2.1.21
   H2O + beta-Methylglucoside <=> D-Glucose + Methanol  (cytosol)
   Genes: 28038_._24_._peg_._1318 or 28038_._24_._peg_._1983 or 28038_._24_._peg_._1984

183. RNA transcription (rxn13784_c)
   => RNA transcription  (cytosol)
   Genes: 28038_._24_._peg_._1254 and 28038_._24_._peg_._129 and 28038_._24_._peg_._130 and 28038_._24_._peg_._1460 and 28038_._24_._peg_._1796 and 28038_._24_._peg_._215 and 28038_._24_._peg_._613 and 28038_._24_._peg_._614 and 28038_._24_._peg_._647

184. CDP-diacylglycerol synthetase (n-C12:0) (rxn08306_c), EC 2.7.7.41
   CTP + 1,2-didodecanoyl-sn-glycerol 3-phosphate <=> PPi + H+ + CDP-1,2-didodecanoylglycerol  (cytosol)
   Genes: 28038_._24_._peg_._1238

185. alpha-D-Hexose 1-phosphate 1,6-phosphomutase (rxn02379_c), EC 5.4.2.2
   alpha-D-Hexose 1-phosphate <=> alpha-D-Hexose 6-phosphate  (cytosol)
   Genes: 28038_._24_._peg_._259

186. isotetradecanoyl-lipoteichoic acid synthesis (n=24), unlinked, D-alanine substituted (rxn10321_c)
   24 ATP + 24 D-Alanine + Isotetradecanoyllipoteichoic acid (n=24), linked, unsubstituted => 24 PPi + 24 AMP + 48 H+ + Isotetradecanoyllipoteichoic acid (n=24), linked, D-alanine substituted  (cytosol)
   Genes: 28038_._24_._peg_._529

187. aminopeptidase (rxn12643_c), EC 3.4.13.18
   H2O + Ala-Leu => L-Alanine + L-Leucine  (cytosol)
   Genes: 28038_._24_._peg_._916

188. Secondary_alcohol:NAD+ oxidoreductase (rxn05872_c), EC 1.1.1.1
   NAD + Secondary alcohol <=> NADH + H+ + Ketone  (cytosol)
   Genes: 28038_._24_._peg_._1515 or 28038_._24_._peg_._1978 or 28038_._24_._peg_._508

189. Protein biosynthesis (rxn13782_c)
   => Protein biosynthesis  (cytosol)
   Genes: (28038_._24_._peg_._1055 or 28038_._24_._peg_._1867) and (28038_._24_._peg_._1097 or 28038_._24_._peg_._718) and 28038_._24_._peg_._1015 and 28038_._24_._peg_._1031 and 28038_._24_._peg_._1034 and 28038_._24_._peg_._1035 and 28038_._24_._peg_._1054 and 28038_._24_._peg_._1231 and 28038_._24_._peg_._1418 and 28038_._24_._peg_._1423 and 28038_._24_._peg_._1440 and 28038_._24_._peg_._1448 and 28038_._24_._peg_._1456 and 28038_._24_._peg_._1457 and 28038_._24_._peg_._1501 and 28038_._24_._peg_._1631 and 28038_._24_._peg_._1662 and 28038_._24_._peg_._1663 and 28038_._24_._peg_._1719 and 28038_._24_._peg_._1738 and 28038_._24_._peg_._1785 and 28038_._24_._peg_._1789 and 28038_._24_._peg_._1807 and 28038_._24_._peg_._1814 and 28038_._24_._peg_._1831 and 28038_._24_._peg_._1833 and 28038_._24_._peg_._203 and 28038_._24_._peg_._205 and 28038_._24_._peg_._207 and 28038_._24_._peg_._214 and 28038_._24_._peg_._424 and 28038_._24_._peg_._447 and 28038_._24_._peg_._453 and 28038_._24_._peg_._482 and 28038_._24_._peg_._516 and 28038_._24_._peg_._616 and 28038_._24_._peg_._617 and 28038_._24_._peg_._621 and 28038_._24_._peg_._622 and 28038_._24_._peg_._623 and 28038_._24_._peg_._624 and 28038_._24_._peg_._625 and 28038_._24_._peg_._626 and 28038_._24_._peg_._627 and 28038_._24_._peg_._628 and 28038_._24_._peg_._629 and 28038_._24_._peg_._630 and 28038_._24_._peg_._631 and 28038_._24_._peg_._632 and 28038_._24_._peg_._633 and 28038_._24_._peg_._634 and 28038_._24_._peg_._635 and 28038_._24_._peg_._636 and 28038_._24_._peg_._637 and 28038_._24_._peg_._638 and 28038_._24_._peg_._639 and 28038_._24_._peg_._640 and 28038_._24_._peg_._644 and 28038_._24_._peg_._645 and 28038_._24_._peg_._646 and 28038_._24_._peg_._648 and 28038_._24_._peg_._654 and 28038_._24_._peg_._655 and 28038_._24_._peg_._723 and 28038_._24_._peg_._728 and 28038_._24_._peg_._752 and 28038_._24_._peg_._768 and 28038_._24_._peg_._799 and 28038_._24_._peg_._826 and 28038_._24_._peg_._831 and 28038_._24_._peg_._885 and 28038_._24_._peg_._886 and 28038_._24_._peg_._9 and 28038_._24_._peg_._999

190. CDP-diacylglycerol synthetase (n-C16:1) (rxn08310_c), EC 2.7.7.41
   CTP + 1,2-dihexadec-9-enoyl-sn-glycerol 3-phosphate <=> PPi + H+ + CDP-1,2-dihexadec-9-enoylglycerol  (cytosol)
   Genes: 28038_._24_._peg_._1238

191. rxn06752 (rxn06752_c), EC 3.2.1.18
   H2O + GM2 <=> Neu5Ac + GA2  (cytosol)
   Genes: 28038_._24_._peg_._1318 or 28038_._24_._peg_._1983 or 28038_._24_._peg_._1984

192. rxn06394 (rxn06394_c), EC 3.2.1.18
   Neu5Ac + LacCer <=> H2O + GM3  (cytosol)
   Genes: 28038_._24_._peg_._1318 or 28038_._24_._peg_._1983 or 28038_._24_._peg_._1984

193. rxn03467 (rxn03467_c), EC 3.2.1.18
   H2O + GT1b <=> Neu5Ac + GD1b  (cytosol)
   Genes: 28038_._24_._peg_._1318 or 28038_._24_._peg_._1983 or 28038_._24_._peg_._1984

194. rxn06760 (rxn06760_c), EC 3.2.1.18
   Neu5Ac + GM1 <=> H2O + GD1a  (cytosol)
   Genes: 28038_._24_._peg_._1318 or 28038_._24_._peg_._1983 or 28038_._24_._peg_._1984

195. rxn03185 (rxn03185_c), EC 2.4.99.8
   CMP-N-acetylneuraminate + GD1a <=> CMP + H+ + GT1b  (cytosol)
   Genes: 28038_._24_._peg_._1824

196. rxn06759 (rxn06759_c), EC 2.4.99.8
   CMP-N-acetylneuraminate + GM1 <=> CMP + H+ + GD1b  (cytosol)
   Genes: 28038_._24_._peg_._1824

197. anteisopentadecanoyl-phosphatidate cytidylyltransferase (rxn10224_c), EC 2.7.7.41
   CTP + 1,2-dianteisopentadecanoyl-sn-glycerol 3-phosphate <=> PPi + H+ + CDP-1,2-dianteisopentadecanoylglycerol  (cytosol)
   Genes: 28038_._24_._peg_._1238

198. palmitoyl-lipoteichoic acid synthesis (n=24), unlinked, D-alanine substituted (rxn10316_c)
   24 ATP + 24 D-Alanine + Palmitoyllipoteichoic acid (n=24), linked, unsubstituted => 24 PPi + 24 AMP + 48 H+ + Palmitoyllipoteichoic acid (n=24), linked, D-alanine substituted  (cytosol)
   Genes: 28038_._24_._peg_._529

199. isohexadecanoyl-lipoteichoic acid synthesis (n=24), unlinked, D-alanine substituted (rxn10324_c)
   24 ATP + 24 D-Alanine + Isohexadecanoyllipoteichoic acid (n=24), linked, unsubstituted => 24 PPi + 24 AMP + 48 H+ + Isohexadecanoyllipoteichoic acid (n=24), linked, D-alanine substituted  (cytosol)
   Genes: 28038_._24_._peg_._529

200. Maltodextrin glucosidase (dextrin) (rxn09989_c)
   5 H2O + Dextrin => 6 D-Glucose  (cytosol)
   Genes: 28038_._24_._peg_._322

201. UDPglucosamine 4-epimerase (rxn02737_c), EC 5.1.3.16
   UDP-glucosamine <=> UDP-galactosamine  (cytosol)
   Genes: 28038_._24_._peg_._1217 or 28038_._24_._peg_._1723 or 28038_._24_._peg_._924

202. Arbutin 6-phosphate glucohydrolase (rxn08025_c), EC 3.2.1.86
   H2O + Arbutin-6P <=> D-glucose-6-phosphate + Quinol  (cytosol)
   Genes: 28038_._24_._peg_._5 or 28038_._24_._peg_._658 or 28038_._24_._peg_._687 or 28038_._24_._peg_._688 or 28038_._24_._peg_._689 or 28038_._24_._peg_._694 or 28038_._24_._peg_._900

203. 6-phospho-beta-glucosidase (rxn09992_c)
   H2O + Salicin-6P => D-glucose-6-phosphate + Saligenin  (cytosol)
   Genes: 28038_._24_._peg_._5 or 28038_._24_._peg_._658 or 28038_._24_._peg_._687 or 28038_._24_._peg_._688 or 28038_._24_._peg_._689 or 28038_._24_._peg_._694 or 28038_._24_._peg_._900

204. ATP:erythritol 4-phosphotransferase (rxn01754_c), EC 2.7.1.27
   ATP + Phycite <=> ADP + D-Erythritol 4-phosphate  (cytosol)
   Genes: 28038_._24_._peg_._1851

205. rxn04132 (rxn04132_c)
   H2O + 5-Hydroxyisourate => CO2 + H+ + (R)-Allantoin  (cytosol)

206. anteisopentadecanoyl-lipoteichoic acid synthesis (n=24), unlinked, D-alanine substituted (rxn10323_c)
   24 ATP + 24 D-Alanine + Anteisopentadecanoyllipoteichoic acid (n=24), linked, unsubstituted => 24 PPi + 24 AMP + 47 H+ + Anteisopentadecanoyllipoteichoic acid (n=24), linked, D-alanine substituted  (cytosol)
   Genes: 28038_._24_._peg_._529

207. ATP:protein-L-histidine N(pi)-phosphotransferase (rxn06197_c), EC 2.7.13.1
   ATP + Protein histidine <=> ADP + H+ + Protein N-pros-phosphohistidine  (cytosol)
   Genes: 28038_._24_._peg_._1198 or 28038_._24_._peg_._351 or 28038_._24_._peg_._727

208. CDP-diacylglycerol synthetase (n-C18:1) (rxn08312_c), EC 2.7.7.41
   CTP + 1,2-dioctadec-11-enoyl-sn-glycerol 3-phosphate <=> PPi + H+ + CDP-1,2-dioctadec-11-enoylglycerol  (cytosol)
   Genes: 28038_._24_._peg_._1238

209. rxn06750 (rxn06750_c), EC 2.4.99.8
   CMP-N-acetylneuraminate + GM2 <=> CMP + H+ + GD2  (cytosol)
   Genes: 28038_._24_._peg_._1824

210. CDP-diacylglycerol synthetase (n-C16:0) (rxn08309_c), EC 2.7.7.41
   CTP + 1,2-dihexadecanoyl-sn-glycerol 3-phosphate <=> PPi + H+ + CDP-1,2-dihexadecanoylglycerol  (cytosol)
   Genes: 28038_._24_._peg_._1238

211. PPTT (rxn03892_c), EC 2.5.1.-, 2.5.1.33
   Isopentenyldiphosphate + pendp => PPi + H+ + all-trans-Hexaprenyl diphosphate  (cytosol)
   Genes: 28038_._24_._peg_._712 or 28038_._24_._peg_._713

212. trans-hexaprenyltranstransferase (rxn03891_c), EC 2.5.1.-, 2.5.1.30
   Isopentenyldiphosphate + all-trans-Hexaprenyl diphosphate => PPi + H+ + all-trans-Heptaprenyl diphosphate  (cytosol)
   Genes: 28038_._24_._peg_._712 and 28038_._24_._peg_._713

213. rxn12008 (rxn12008_c), EC 2.5.1.-
   Isopentenyldiphosphate + all-trans-Heptaprenyl diphosphate => PPi + H+ + Farnesylfarnesylgeraniol  (cytosol)

214. 4-methyl-trans-pent-2-enoyl-ACP:NAD+ oxidoreductase (A-specific) (rxn05445_c), EC 1.3.1.0
   NADH + H+ + 4-methyl-trans-pent-2-enoyl-ACP => NAD + 4-methyl-pentanoyl-ACP  (cytosol)
   Genes: 28038_._24_._peg_._1397

215. 12-methyl-trans-tridec-2-enoyl-ACP:NAD+ oxidoreductase (A-specific) (rxn05449_c), EC 1.3.1.0
   NADH + H+ + 12-methyl-trans-tridec-2-enoyl-ACP => NAD + 12-methyl-tridecanoyl-ACP  (cytosol)
   Genes: 28038_._24_._peg_._1397

216. [Protein]-L-serine epimerase (rxn06870_c), EC 5.1.1.16
   Protein serine <=> [Protein]-D-serine  (cytosol)
   Genes: 28038_._24_._peg_._531

217. CMP-N-acetylneuraminate:alpha-N-acetylneuraminyl-2,3-beta-D-galactoside alpha-2,8-N-acetylneuraminyltransferase (rxn06728_c), EC 2.4.99.8
   CMP-N-acetylneuraminate + alpha-N-Acetylneuraminyl-2,3-beta-D-galactosyl-R <=> CMP + H+ + alpha-N-Acetylneuraminyl-2,8-alpha-N-acetylneuraminyl-2,3-beta-D- galactosyl-R  (cytosol)
   Genes: 28038_._24_._peg_._1824

218. S-Methyl-3-phospho-1-thio-D-glycerate phosphohydrolase (rxn03002_c), EC 3.1.3.14
   H2O + S-Methyl-3-phospho-1-thio-D-glycerate <=> Phosphate + H+ + S-Methyl-1-thio-D-glycerate  (cytosol)
   Genes: 28038_._24_._peg_._190

219. Lysolecithin 2,3-acylmutase (rxn02391_c), EC 5.4.1.1
   3-Lysolecithin <=> 2-Lysolecithin  (cytosol)
   Genes: 28038_._24_._peg_._1070 or 28038_._24_._peg_._1996

220. isopentadecanoyl-phosphatidate cytidylyltransferase (rxn10223_c), EC 2.7.7.41
   CTP + 1,2-diisopentadecanoyl-sn-glycerol 3-phosphate <=> PPi + H+ + CDP-1,2-diisopentadecanoylglycerol  (cytosol)
   Genes: 28038_._24_._peg_._1238

221. Dihydrolipoamide:NAD+ oxidoreductase (rxn01241_c), EC 1.8.1.4
   NAD + Dihydrolipoamide <=> NADH + H+ + Lipoamide  (cytosol)
   Genes: 28038_._24_._peg_._1678

222. Biotin-amide amidohydrolase (rxn00794_c), EC 3.5.1.12
   H2O + Biotin amide <=> NH3 + BIOT  (cytosol)
   Genes: 28038_._24_._peg_._367

223. 6-phospho-beta-D-glucosyl-(1->4)-D-glucose 6-phosphoglucohydrolase (rxn00608_c), EC 3.2.1.86
   H2O + cellobiose 6-phoshate => D-Glucose + D-glucose-6-phosphate  (cytosol)
   Genes: (28038_._24_._peg_._5 or 28038_._24_._peg_._658 or 28038_._24_._peg_._687 or 28038_._24_._peg_._688 or 28038_._24_._peg_._689 or 28038_._24_._peg_._694 or 28038_._24_._peg_._900) or (28038_._24_._peg_._5 or 28038_._24_._peg_._658 or 28038_._24_._peg_._687 or 28038_._24_._peg_._688 or 28038_._24_._peg_._689 or 28038_._24_._peg_._694 or 28038_._24_._peg_._900)

224. 8-methyl-trans-non-2-enoyl-ACP:NAD+ oxidoreductase (A-specific) (rxn05447_c), EC 1.3.1.0
   NADH + H+ + 8-methyl-trans-non-2-enoyl-ACP => NAD + 8-methyl-nonanoyl-ACP  (cytosol)
   Genes: 28038_._24_._peg_._1397

225. Undecaprenyl-diphospho-N-acetylmuramoyl-(N-acetylglucosamine)- (rxn03409_c), EC 6.3.1.2
   ATP + NH3 + Undecaprenyl-diphospho-N-acetylmuramoyl--N-acetylglucosamine-L-ala-D-glu-meso-2-6-diaminopimeloyl-D-ala-D-ala => ADP + Phosphate + H+ + Undecaprenyl-diphospho-N-acetylmuramoyl-(N-acetylglucosamine)-L-alanyl-D-glutaminyl-meso-2,6-diaminopimeloyl-D-alanyl-D-alanine  (cytosol)
   Genes: 28038_._24_._peg_._1111

226. adenylate kinase (Inorganic triphosphate) (rxn10052_c)
   AMP + Triphosphate <=> ADP + PPi  (cytosol)
   Genes: 28038_._24_._peg_._642

227. rxn04133 (rxn04133_c)
   H2O + 5-Hydroxyisourate => CO2 + H+ + Allantoin  (cytosol)

228. hydrogen peroxide reductase (thioredoxin) (rxn09296_c), EC 1.11.1.-
   H2O2 + trdrd => 2 H2O + trdox  (cytosol)
   Genes: Thioredoxin or Thioredoxin or Thioredoxin

229. trans-Octodec-2-enoyl-ACP:NAD+ oxidoreductase (A-specific) (rxn05464_c), EC 1.3.1.0
   NADH + H+ + trans-Octodec-2-enoyl-ACP => NAD + Octodecanoyl-ACP  (cytosol)
   Genes: 28038_._24_._peg_._1397

230. CDP-diacylglycerol synthetase (n-C14:0) (rxn08307_c), EC 2.7.7.41
   CTP + 1,2-ditetradecanoyl-sn-glycerol 3-phosphate <=> PPi + H+ + CDP-1,2-ditetradecanoylglycerol  (cytosol)
   Genes: 28038_._24_._peg_._1238

231. 2-dehydropantoate formaldehyde-lyase (3-methyl-2-oxobutanoate-forming) (rxn00905_c), EC 2.1.2.11, 4.1.2.12
   2-Dehydropantoate <=> Formaldehyde + 3-Methyl-2-oxobutanoate  (cytosol)
   Genes: 28038_._24_._peg_._1838

232. Lysophospholipase L2 (2-acylglycerophosphoethanolamine, n-C18:0) (rxn08843_c), EC 3.1.1.5
   H+ + Glycerophosphoethanolamine + ocdca => H2O + 2-Acyl-sn-glycero-3-phosphoethanolamine (n-C18:0)  (cytosol)

233. Phospholipase A1 (phosphatidylethanolamine, n-C18:0) (periplasm) (rxn09135_c), EC 3.1.1.32
   H+ + ocdca + 2-Acyl-sn-glycero-3-phosphoethanolamine (n-C18:0) => H2O + phosphatidylethanolamine dioctadecanoyl  (cytosol)

234. 2-octaprenyl-6-methoxyphenol hydroxylase (rxn12224_c)
   O2 + 2-Octaprenyl-6-methoxyphenol => H2O + 2-Octaprenyl-6-methoxy-1,4-benzoquinone  (cytosol)

235. Adenosine 3',5'-bisphosphate 3'-phosphohydrolase (rxn00137_c), EC 3.1.3.7
   H2O + Adenosine 3-5-bisphosphate => Phosphate + AMP  (cytosol)

236. 2-octaprenylphenol hydroxylase (rxn12225_c)
   O2 + 2 2-Octaprenylphenol => 2 2-Octaprenyl-6-hydroxyphenol  (cytosol)

237. TECA4S (rxn10197_c)
   H2O + 30 UDP-glucose + 30 UDP-N-acetyl-D-galactosamine => 30 UDP + 30 H+ + 30 UMP + tcam  (cytosol)

238. Lysophospholipase L1 (2-acylglycerophosphoglycerol, n-C18:0) (periplasm) (rxn08815_c), EC 3.1.1.5
   H+ + ocdca + Glycerophosphoglycerol => H2O + 1-Acyl-sn-glycero-3-phosphoglycerol octadecanoyl  (cytosol)

239. Phospholipase A2 (phosphatidylglycerol, n-C18:0) (periplasm) (rxn09163_c), EC 3.1.1.4
   H+ + ocdca + 1-Acyl-sn-glycero-3-phosphoglycerol octadecanoyl => H2O + Phosphatidylglycerol dioctadecanoyl  (cytosol)

240. stearoyl-cardiolipin synthase (rxn10336_c)
   2 Phosphatidylglycerol dioctadecanoyl => Glycerol + Stearoylcardiolipin (B. subtilis)  (cytosol)

241. CDP-glycerol:poly(glycerophosphate) glycerophosphotransferase (rxn10192_c), EC 2.7.8.12
   45 CDPglycerol + N-Acetyl-beta-D-mannosaminyl-1,4-N-acetyl-D- glucosaminyldiphosphoundecaprenol => 45 CMP + 45 H+ + Prenol-45n teichoic acid  (cytosol)

242. D-alanine-poly(phosphoribitol) ligase (rxn10191_c), EC 6.1.1.13
   45 ATP + 45 D-Alanine + Prenol-45n teichoic acid => 45 PPi + 45 AMP + 90 H+ + Prenol-45n teichoic acid-alanine substituted  (cytosol)
   Genes: 28038_._24_._peg_._526 and 28038_._24_._peg_._527 and 28038_._24_._peg_._529

243. Poly(glycerol-phosphate) alpha-glucosyltransferase (rxn10193_c), EC 2.4.1.52
   45 UDP-glucose + Prenol-45n teichoic acid => 45 UDP + Prenol-45n teichoic acid-glucose substituted  (cytosol)

244. (S)-2-methylbutanoyl-CoA:oxygen 2,3-oxidoreductase (rxn02268_c), EC 1.3.99.2
   2 H2O + 2 Tiglyl-CoA => O2 + 2 2-Methylbutyryl-CoA  (cytosol)

245. biotin-carboxyl-carrier-protein:carbon-dioxide ligase (ADP-forming) (rxn06672_c), EC 6.3.4.14
   ATP + H2CO3 + Holo-[carboxylase] <=> ADP + Phosphate + H+ + Carboxybiotin-carboxyl-carrier protein  (cytosol)
   Genes: 28038_._24_._peg_._1392 and 28038_._24_._peg_._1394

246. Acetyl-CoA:carbon-dioxide ligase (ADP-forming) (rxn06673_c), EC 6.4.1.2
   Acetyl-CoA + Carboxybiotin-carboxyl-carrier protein => Malonyl-CoA + Holo-[carboxylase]  (cytosol)
   Genes: 28038_._24_._peg_._1395 and 28038_._24_._peg_._1396

247. NADH dehydrogenase (menaquinone-8 & 0 protons) (rxn08971_c), EC 1.6.5.3
   NADH + H+ + Menaquinone 8 => NAD + Menaquinol 8  (cytosol)
   Genes: 28038_._24_._peg_._696

248. L-Lactate dehydrogenase (menaquinone) (rxn08793_c), EC 1.1.2.3
   L-Lactate + Menaquinone 8 => Pyruvate + Menaquinol 8  (cytosol)
   Genes: 28038_._24_._peg_._819

249. 1,4-dihydroxy-2-naphthoate octaprenyltransferase (rxn05267_c)
   NADH + CO2 + PPi + H+ + 2dmmq7 => NAD + 1-4-Dihydroxy-2-naphthoate + all-trans-Heptaprenyl diphosphate  (cytosol)

250. S-adenosylmethione:2-demthylmenaquinone methyltransferase (menaquinone 7) (rxn13661_c)
   S-Adenosyl-homocysteine + H+ + Menaquinone 7 => S-Adenosyl-L-methionine + 2dmmq7  (cytosol)

251. S-adenosylmethione:2-demethylmenaquinone methyltransferase (rxn10094_c)
   S-Adenosyl-L-methionine + 2-Demethylmenaquinone 8 => S-Adenosyl-homocysteine + H+ + Menaquinone 8  (cytosol)